# Metabolic pathways - Fidelibacter multiformis (part 3 of 3)
KEGG pathway fml01100
Organism: Fidelibacter multiformis (Prokaryotes > Bacteria > Fidelibacterota > Fidelibacter)
Derived from the reference map by orthology, which does not show that the pathway is active here.
Only part of this genome's gene assignments is listed here.

[Further reactions]
- UDP-N-acetyl-alpha-D-glucosamine <=> UDP-N-acetyl-D-mannosamine (R00420, EC 5.1.3.14). Catalysed by UDP-N-acetylglucosamine 2-epimerase (non-hydrolysing): wecB_1 (FMIA91_05300).
- Ubiquinone + NADH + H+ => Ubiquinol + NAD+. Ubiquinone + NADH + H+ + 4 H+ <=> Ubiquinol + NAD+ + 4 H+ (R11945, EC 7.1.1.2). Catalysed by NADH-quinone oxidoreductase subunit E: nuoE_1 (FMIA91_17540), nuoE_2 (FMIA91_19730); NADH-quinone oxidoreductase subunit F: nuoF (FMIA91_17530).
- ADP + Orthophosphate <=> ATP + H2O. ATP + H2O <=> ADP + Orthophosphate (R00086, EC 3.6.1.15). Catalysed by nucleoside-triphosphatase: FMIA91_20520.
- D-Ribose 5-phosphate + D-Glyceraldehyde 3-phosphate + L-Glutamine <=> Pyridoxal phosphate. D-Ribose 5-phosphate + D-Glyceraldehyde 3-phosphate + L-Glutamine <=> Pyridoxal phosphate + L-Glutamate + 3 H2O + Orthophosphate (R10089, EC 4.3.3.6). Catalysed by pyridoxal 5'-phosphate synthase pdxS subunit: pdxS (FMIA91_18350); pyridoxal 5'-phosphate synthase pdxT subunit: pdxT (FMIA91_18340).
- 2-Oxoadipate <=> Glutaryl-CoA. 2-Oxoadipate + CoA + NAD+ <=> Glutaryl-CoA + CO2 + NADH + H+ (R01933, EC 1.2.1.-). Catalysed by dihydrolipoyl dehydrogenase: lpdA.
- Retinol <=> Retinal. Retinol + NAD+ <=> Retinal + NADH + H+ (R02124, EC 1.1.1.1). Catalysed by alcohol dehydrogenase, propanol-preferring: FMIA91_02410.
- Pantetheine 4'-phosphate <=> Dephospho-CoA. Dephospho-CoA + H2O <=> Pantetheine 4'-phosphate + AMP (R03036, EC 3.6.1.9). Catalysed by nucleoside triphosphate diphosphatase: mazG (FMIA91_00830).
- Propanoyl-CoA <=> Propanoyl phosphate. Propanoyl-CoA + Orthophosphate <=> Propanoyl phosphate + CoA (R00921, EC 2.3.1.8). Catalysed by phosphate acetyltransferase: pta.
- Fumarate <=> L-Aspartate. L-Aspartate <=> Fumarate + Ammonia (R00490, EC 4.3.1.1). Catalysed by aspartate ammonia-lyase: FMIA91_13420.
- L-Glutamate <=> L-Glutamine. L-Glutamine + H2O <=> L-Glutamate + Ammonia (R00256, EC 6.3.5.5). Catalysed by carbamoyl-phosphate synthase small subunit: carA.
- L-Glutamate <=> D-Glutamate (R00260, EC 5.1.1.3). Catalysed by glutamate racemase: murI (FMIA91_00290).
- L-Glutamate <=> (S)-1-Pyrroline-5-carboxylate. (S)-1-Pyrroline-5-carboxylate + NAD+ + 2 H2O <=> L-Glutamate + NADH + H+ (R00707, EC 1.2.1.88). Catalysed by 1-pyrroline-5-carboxylate dehydrogenase: pruA.
- (4R)-4-Hydroxy-2-oxoglutarate <=> L-erythro-4-Hydroxyglutamate. L-erythro-4-Hydroxyglutamate + 2-Oxoglutarate <=> (4R)-4-Hydroxy-2-oxoglutarate + L-Glutamate (R05052, EC 2.6.1.1). Catalysed by aspartate aminotransferase: gntC.
- L-erythro-4-Hydroxyglutamate <=> L-1-Pyrroline-3-hydroxy-5-carboxylate. L-1-Pyrroline-3-hydroxy-5-carboxylate + NAD+ + 2 H2O <=> L-erythro-4-Hydroxyglutamate + NADH + H+ (R04444, EC 1.2.1.88). Catalysed by 1-pyrroline-5-carboxylate dehydrogenase: pruA.
- L-erythro-4-Hydroxyglutamate <=> L-1-Pyrroline-3-hydroxy-5-carboxylate. L-1-Pyrroline-3-hydroxy-5-carboxylate + NADP+ + 2 H2O <=> L-erythro-4-Hydroxyglutamate + NADPH + H+ (R04445, EC 1.2.1.88). Catalysed by 1-pyrroline-5-carboxylate dehydrogenase: pruA.
- L-erythro-4-Hydroxyglutamate <=> L-4-Hydroxyglutamate semialdehyde. L-erythro-4-Hydroxyglutamate + NADH + H+ <=> L-4-Hydroxyglutamate semialdehyde + NAD+ + H2O (R05051, EC 1.2.1.88). Catalysed by 1-pyrroline-5-carboxylate dehydrogenase: pruA.
- Ammonia <=> Hydroxylamine. Ammonia + NAD+ + H2O <=> Hydroxylamine + NADH + H+ (R00143, EC 1.7.99.1). Catalysed by hydroxylamine reductase: hcp (FMIA91_10500).
- L-Cysteate <=> 3-Sulfopyruvate. L-Cysteate + 2-Oxoglutarate <=> 3-Sulfopyruvate + L-Glutamate (R02433, EC 2.6.1.1). Catalysed by aspartate aminotransferase: gntC.
- D-Alanine <=> D-Alanyl-D-alanine. ATP + 2 D-Alanine <=> ADP + Orthophosphate + D-Alanyl-D-alanine (R01150, EC 6.3.2.4). Catalysed by D-alanine-D-alanine ligase: FMIA91_04570.
- 3-Sulfinylpyruvate <=> 3-Sulfino-L-alanine. 3-Sulfino-L-alanine + 2-Oxoglutarate <=> 3-Sulfinylpyruvate + L-Glutamate (R02619, EC 2.6.1.1). Catalysed by aspartate aminotransferase: gntC.
- Pyruvate <=> (R)-Lactate. (R)-Lactate + 2 NAD+ + 2 Reduced ferredoxin <=> Pyruvate + 2 NADH + 2 Oxidized ferredoxin (R13049, EC 1.1.1.436). Catalysed by lactate dehydrogenase (NAD+,ferredoxin) subunit LctD: FMIA91_02330; lactate dehydrogenase (NAD+,ferredoxin) subunit LctB: FMIA91_02350.
- Pyruvate <=> (S)-Lactate. (S)-Lactate + 2 NAD+ + 2 Reduced ferredoxin <=> Pyruvate + 2 NADH + 2 Oxidized ferredoxin (R13050, EC 1.1.1.436). Catalysed by lactate dehydrogenase (NAD+,ferredoxin) subunit LctD: FMIA91_02330; lactate dehydrogenase (NAD+,ferredoxin) subunit LctB: FMIA91_02350.
- Mercaptopyruvate <=> L-Cysteine. L-Cysteine + 2-Oxoglutarate <=> Mercaptopyruvate + Glutamate (R00896, EC 2.6.1.1). Catalysed by aspartate aminotransferase: gntC.
- Oxaloacetate <=> L-Aspartate. L-Aspartate + H2O + Oxygen <=> Oxaloacetate + Ammonia + Hydrogen peroxide (R00357, EC 1.4.3.16). Catalysed by L-aspartate oxidase: nadB.
- 2-Oxoglutarate <=> Succinyl-CoA. 2-Oxoglutarate + CoA + NAD+ <=> Succinyl-CoA + CO2 + NADH + H+ (R08549, EC 1.2.1.105). Catalysed by dihydrolipoyl dehydrogenase: lpdA.
- Itaconate <=> Itaconyl-CoA. ATP + Itaconate + CoA <=> ADP + Orthophosphate + Itaconyl-CoA (R02404, EC 6.2.1.5). Catalysed by succinyl-CoA synthetase alpha subunit: sucD; succinyl-CoA synthetase beta subunit: sucC.
- Glycerone phosphate <=> Methylglyoxal. Glycerone phosphate <=> Methylglyoxal + Orthophosphate (R01016, EC 4.2.3.3). Catalysed by methylglyoxal synthase: FMIA91_19620.
- GTP <=> GMP. GTP + H2O <=> GMP + Diphosphate (R00426, EC 3.6.1.9). Catalysed by nucleoside triphosphate diphosphatase: mazG.
- GTP <=> 3',5'-Cyclic GMP. GTP <=> 3',5'-Cyclic GMP + Diphosphate (R00434, EC 4.6.1.1). Catalysed by adenylate cyclase: FMIA91_01300.
- Guanine <=> GMP. GMP + Diphosphate <=> Guanine + 5-Phospho-alpha-D-ribose 1-diphosphate (R01229, EC 2.4.2.8). Catalysed by hypoxanthine phosphoribosyltransferase: hpt (FMIA91_18290).
- Xanthine <=> Xanthosine 5'-phosphate. Xanthosine 5'-phosphate + Diphosphate <=> Xanthine + 5-Phospho-alpha-D-ribose 1-diphosphate (R02142, EC 2.4.2.8). Catalysed by hypoxanthine phosphoribosyltransferase: hpt.
- Xanthosine 5'-phosphate <=> Xanthosine. Xanthosine 5'-phosphate + H2O <=> Xanthosine + Orthophosphate (R02719, EC 3.1.3.5). Catalysed by 5'/3'-nucleotidase: surE; 5'-nucleotidase / UDP-sugar diphosphatase: FMIA91_05540.
- dGTP <=> Deoxyguanosine. dGTP + H2O <=> Deoxyguanosine + Triphosphate (R01856, EC 3.1.5.1). Catalysed by dGTPase: FMIA91_02420.
- Deoxyguanosine <=> dGMP. dGMP + H2O <=> Deoxyguanosine + Orthophosphate (R01968, EC 3.1.3.5). Catalysed by 5'/3'-nucleotidase: surE; 5'-nucleotidase / UDP-sugar diphosphatase: FMIA91_05540.
- Tetrahydrofolate <=> 10-Formyltetrahydrofolate. L-Methionyl-tRNA + 10-Formyltetrahydrofolate <=> Tetrahydrofolate + N-Formylmethionyl-tRNA (R03940, EC 2.1.2.9). Catalysed by methionyl-tRNA formyltransferase: fmt (FMIA91_18090).
- Tetrahydrofolate <=> 5,10-Methenyltetrahydrofolate. 5'-Phosphoribosylglycinamide + 5,10-Methenyltetrahydrofolate + H2O <=> 5'-Phosphoribosyl-N-formylglycinamide + Tetrahydrofolate (R04326, EC 2.1.2.2). Catalysed by phosphoribosylglycinamide formyltransferase 1: purN.
- Adenosine <=> Adenine. Adenosine + Orthophosphate <=> Adenine + alpha-D-Ribose 1-phosphate (R01561, EC 2.4.2.1). Catalysed by purine-nucleoside/S-methyl-5'-thioadenosine phosphorylase / adenosine deaminase: pgeF.
- ATP <=> AMP. ATP + H2O <=> AMP + Diphosphate (R00087, EC 3.6.1.9). Catalysed by nucleoside triphosphate diphosphatase: mazG.
- ATP <=> 3',5'-Cyclic AMP. ATP <=> 3',5'-Cyclic AMP + Diphosphate (R00089, EC 4.6.1.1). Catalysed by adenylate cyclase: FMIA91_01300.
- dAMP <=> Deoxyadenosine. dAMP + H2O <=> Deoxyadenosine + Orthophosphate (R02088, EC 3.1.3.5). Catalysed by 5'/3'-nucleotidase: surE; 5'-nucleotidase / UDP-sugar diphosphatase: FMIA91_05540.
- Deoxyadenosine <=> Deoxyinosine. Deoxyadenosine + H2O <=> Deoxyinosine + Ammonia (R02556, EC 3.5.4.4). Catalysed by adenosine deaminase: add_1.
- dAMP <=> Deoxyadenosine. ATP + Deoxyadenosine <=> ADP + dAMP (R02089, EC 2.7.1.76). Catalysed by deoxyadenosine/deoxycytidine kinase: FMIA91_12880.
- L-Methionine <=> Methanethiol. L-Methionine + H2O <=> Methanethiol + Ammonia + 2-Oxobutanoate (R00654, EC 4.4.1.11). Catalysed by methionine-gamma-lyase: megL (FMIA91_08900).
- Cob(I)yrinate a,c diamide <=> Adenosyl cobyrinate a,c diamide. Cob(I)yrinate a,c diamide + ATP <=> Adenosyl cobyrinate a,c diamide + Triphosphate (R05220, EC 2.5.1.17). Catalysed by cob(I)alamin adenosyltransferase: cobO.
- IMP <=> Hypoxanthine. IMP + Diphosphate <=> Hypoxanthine + 5-Phospho-alpha-D-ribose 1-diphosphate (R01132, EC 2.4.2.8). Catalysed by hypoxanthine phosphoribosyltransferase: hpt.
- Dimethylallyl diphosphate <=> tRNA containing 6-isopentenyladenosine. Dimethylallyl diphosphate + tRNA adenine <=> Diphosphate + tRNA containing 6-isopentenyladenosine (R01122, EC 2.5.1.75). Catalysed by tRNA dimethylallyltransferase: miaA (FMIA91_01950).
- (S)-3-Methyl-2-oxopentanoic acid <=> (S)-2-Methylbutanoyl-CoA. (S)-3-Methyl-2-oxopentanoic acid + CoA + 2 Oxidized ferredoxin <=> (S)-2-Methylbutanoyl-CoA + CO2 + 2 Reduced ferredoxin + H+ (R08567, EC 1.2.7.7). Catalysed by 2-oxoisovalerate ferredoxin oxidoreductase delta subunit: FMIA91_08860.
- D-Fructose 1-phosphate <=> Glycerone phosphate. D-Fructose 1-phosphate <=> Glycerone phosphate + D-Glyceraldehyde (R02568, EC 4.1.2.13). Catalysed by fructose-bisphosphate aldolase, class II: fbaA.
- beta-D-Glucose <=> beta-D-Glucose 6-phosphate. ATP + beta-D-Glucose <=> ADP + beta-D-Glucose 6-phosphate (R01600, EC 2.7.1.2). Catalysed by glucokinase: glcK.
- CTP <=> CMP. CTP + H2O <=> CMP + Diphosphate (R00515, EC 3.6.1.9). Catalysed by nucleoside triphosphate diphosphatase: mazG.
- CMP <=> Cytidine. CMP + H2O <=> Cytidine + Orthophosphate (R00511, EC 3.1.3.5). Catalysed by 5'/3'-nucleotidase: surE; 5'-nucleotidase / UDP-sugar diphosphatase: FMIA91_05540.
- Cytidine <=> Uridine. Cytidine + H2O <=> Uridine + Ammonia (R01878, EC 3.5.4.5). Catalysed by cytidine deaminase: cdd (FMIA91_01570).
- CMP <=> Cytidine. ATP + Cytidine <=> ADP + CMP (R00513, EC 2.7.1.48). Catalysed by uridine kinase: FMIA91_15300.
- CMP <=> Cytidine. UTP + Cytidine <=> UDP + CMP (R00516). Catalysed by uridine kinase: FMIA91_15300.
- CMP <=> Cytidine. GTP + Cytidine <=> GDP + CMP (R00517, EC 2.7.1.48). Catalysed by uridine kinase: FMIA91_15300.
- CMP <=> Cytidine. dATP + Cytidine <=> dADP + CMP (R01548). Catalysed by uridine kinase: FMIA91_15300.
- CMP <=> Cytidine. dGTP + Cytidine <=> dGDP + CMP (R02091). Catalysed by uridine kinase: FMIA91_15300.
- CMP <=> Cytidine. dCTP + Cytidine <=> dCDP + CMP (R02371). Catalysed by uridine kinase: FMIA91_15300.
- CMP <=> Cytidine. dUTP + Cytidine <=> dUDP + CMP (R02372). Catalysed by uridine kinase: FMIA91_15300.
- dUDP <=> dUMP. ATP + dUMP <=> ADP + dUDP (R02098, EC 2.7.4.9). Catalysed by dTMP kinase: tmk.
- L-Lysine <=> (3S)-3,6-Diaminohexanoate (R00461, EC 5.4.3.2). Catalysed by lysine 2,3-aminomutase: ablA_1 (FMIA91_06040), ablA_2 (FMIA91_06080).
- Hydroxyproline <=> L-1-Pyrroline-3-hydroxy-5-carboxylate. Hydroxyproline + NAD+ <=> L-1-Pyrroline-3-hydroxy-5-carboxylate + NADH + H+ (R03291, EC 1.5.1.2). Catalysed by pyrroline-5-carboxylate reductase: proC.
- Hydroxyproline <=> L-1-Pyrroline-3-hydroxy-5-carboxylate. Hydroxyproline + NADP+ <=> L-1-Pyrroline-3-hydroxy-5-carboxylate + NADPH + H+ (R03293, EC 1.5.1.2). Catalysed by pyrroline-5-carboxylate reductase: proC.
- UMP <=> UTP. UTP + H2O <=> UMP + Diphosphate (R00662, EC 3.6.1.9). Catalysed by nucleoside triphosphate diphosphatase: mazG.
- UMP <=> Uridine. UMP + H2O <=> Uridine + Orthophosphate (R00963, EC 3.1.3.5). Catalysed by 5'/3'-nucleotidase: surE; 5'-nucleotidase / UDP-sugar diphosphatase: FMIA91_05540.
- UMP <=> Uracil. UMP + Diphosphate <=> Uracil + 5-Phospho-alpha-D-ribose 1-diphosphate (R00966, EC 2.4.2.9). Catalysed by uracil phosphoribosyltransferase: upp (FMIA91_08280).
- UMP <=> Uridine. UTP + Uridine <=> UDP + UMP (R00967). Catalysed by uridine kinase: FMIA91_15300.
- UMP <=> Uridine. GTP + Uridine <=> GDP + UMP (R00968, EC 2.7.1.48). Catalysed by uridine kinase: FMIA91_15300.
- UMP <=> Uridine. ITP + Uridine <=> IDP + UMP (R00970). Catalysed by uridine kinase: FMIA91_15300.
- UMP <=> Uridine. dGTP + Uridine <=> dGDP + UMP (R01880). Catalysed by uridine kinase: FMIA91_15300.
- UMP <=> Uridine. dTTP + Uridine <=> dTDP + UMP (R02097). Catalysed by uridine kinase: FMIA91_15300.
- UMP <=> Uridine. dCTP + Uridine <=> dCDP + UMP (R02327). Catalysed by uridine kinase: FMIA91_15300.
- UMP <=> Uridine. dUTP + Uridine <=> dUDP + UMP (R02332). Catalysed by uridine kinase: FMIA91_15300.
- Thiamin diphosphate <=> Thiamin monophosphate. Thiamin diphosphate + H2O <=> Thiamin monophosphate + Orthophosphate (R00615, EC 3.6.1.15, 3.6.1.-). Catalysed by nucleoside-triphosphatase: FMIA91_20520; ribosome biogenesis GTPase / thiamine phosphate phosphatase: rsgA_1, rsgA_2.
- 2-Polyprenyl-6-methoxy-1,4-benzoquinone <=> 2-Polyprenyl-3-methyl-6-methoxy-1,4-benzoquinone. 2-Polyprenyl-6-methoxy-1,4-benzoquinone + S-Adenosyl-L-methionine <=> 2-Polyprenyl-3-methyl-6-methoxy-1,4-benzoquinone + S-Adenosyl-L-homocysteine (R08774). Catalysed by demethylmenaquinone methyltransferase / 2-methoxy-6-polyprenyl-1,4-benzoquinol methylase: ubiE.
- UDP-N-acetylmuramoyl-L-alanyl-D-glutamyl-6-carboxy-L-lysyl-D-alanyl-D-alanine <=> Undecaprenyl-diphospho-N-acetylmuramoyl-L-alanyl-D-glutamyl-meso-2,6-diaminopimeloyl-D-alanyl-D-alanine. UDP-N-acetylmuramoyl-L-alanyl-D-glutamyl-6-carboxy-L-lysyl-D-alanyl-D-alanine + di-trans,poly-cis-Undecaprenyl phosphate <=> UMP + Undecaprenyl-diphospho-N-acetylmuramoyl-L-alanyl-D-glutamyl-meso-2,6-diaminopimeloyl-D-alanyl-D-alanine (R05630, EC 2.7.8.13). Catalysed by phospho-N-acetylmuramoyl-pentapeptide-transferase: mraY (FMIA91_05950).
- UDP-glucose <=> D-Glucose 1-phosphate. UDP-glucose + H2O <=> UMP + D-Glucose 1-phosphate (R00287, EC 3.6.1.9). Catalysed by nucleoside triphosphate diphosphatase: mazG.
- Cellulose <=> Cellodextrin. Cellulose + H2O <=> Cellulose + Cellodextrin (R11307, EC 3.2.1.4). Catalysed by endoglucanase: FMIA91_07660.
- Cellodextrin <=> Cellobiose (R11308, EC 3.2.1.4). Catalysed by endoglucanase: FMIA91_07660.
- Nicotinate D-ribonucleotide <=> Deamino-NAD+. Deamino-NAD+ + H2O <=> AMP + Nicotinate D-ribonucleotide (R03004, EC 3.6.1.9). Catalysed by nucleoside triphosphate diphosphatase: mazG.
- Nicotinate D-ribonucleotide <=> Nicotinate D-ribonucleoside. Nicotinate D-ribonucleotide + H2O <=> Nicotinate D-ribonucleoside + Orthophosphate (R03346, EC 3.1.3.5). Catalysed by 5'/3'-nucleotidase: surE; 5'-nucleotidase / UDP-sugar diphosphatase: FMIA91_05540.
- NAD+ <=> Nicotinamide. NAD+ + Histone N6-acetyl-L-lysine + H2O <=> Nicotinamide + Histone-L-lysine + O-Acetyl-ADP-ribose + H+ (R10633, EC 2.3.1.286). Catalysed by NAD-dependent protein deacetylase/lipoamidase: cobB (FMIA91_13440).
- NAD+ <=> Nicotinamide. NAD+ + Protein N6-acetyl-L-lysine + H2O <=> Nicotinamide + Protein lysine + O-Acetyl-ADP-ribose + H+ (R10634, EC 2.3.1.286). Catalysed by NAD-dependent protein deacetylase/lipoamidase: cobB.
- NAD+ <=> NADP+. NADPH + NAD+ + H+ <=> NADP+ + NADH + H+ (R13176, EC 7.1.1.1). Catalysed by proton-translocating NAD(P)+ transhydrogenase subunit beta: FMIA91_03450.
- dGDP <=> dGMP. ATP + dGMP <=> ADP + dGDP (R02090, EC 2.7.4.8). Catalysed by guanylate kinase: gmk.
- 4-Methyl-2-oxopentanoate <=> 3-Methylbutanoyl-CoA. 4-Methyl-2-oxopentanoate + CoA + 2 Oxidized ferredoxin <=> 3-Methylbutanoyl-CoA + CO2 + 2 Reduced ferredoxin + H+ (R08566, EC 1.2.7.7). Catalysed by 2-oxoisovalerate ferredoxin oxidoreductase delta subunit: FMIA91_08860.
- L-Alanine <=> D-Alanine (R00401, EC 5.1.1.1). Catalysed by alanine racemase: FMIA91_07840.
- O-Phospho-L-serine <=> L-Cysteine. O-Phospho-L-serine + Hydrogen sulfide <=> L-Cysteine + Orthophosphate (R07274, EC 2.5.1.47). Catalysed by cysteine synthase: cysK.
- dTTP <=> dTMP. dTTP + H2O <=> dTMP + Diphosphate (R11323, EC 3.6.1.9). Catalysed by nucleoside triphosphate diphosphatase: mazG.
- Thymidine <=> dTMP. dTMP + H2O <=> Thymidine + Orthophosphate (R01569, EC 3.1.3.5). Catalysed by 5'/3'-nucleotidase: surE; 5'-nucleotidase / UDP-sugar diphosphatase: FMIA91_05540.
- Starch <=> Dextrin. Starch <=> Dextrin + Maltose (R02112, EC 3.2.1.133). Catalysed by cyclomaltodextrinase / maltogenic alpha-amylase / neopullulanase: FMIA91_13070.
- Cyclomaltodextrin <=> Maltodextrin. Cyclomaltodextrin + H2O <=> Maltodextrin (R03122, EC 3.2.1.54). Catalysed by cyclomaltodextrinase / maltogenic alpha-amylase / neopullulanase: FMIA91_13070.
- Maltodextrin <=> Maltose. Maltodextrin + H2O <=> Maltose (R11262, EC 3.2.1.133). Catalysed by cyclomaltodextrinase / maltogenic alpha-amylase / neopullulanase: FMIA91_13070.
- Maltose <=> D-Glucose. Amylose + n D-Glucose <=> n Maltose (R05196, EC 2.4.1.25). Catalysed by 4-alpha-glucanotransferase: malQ.
- Propanoate <=> Propanoyl phosphate. ATP + Propanoate <=> ADP + Propanoyl phosphate (R01353, EC 2.7.2.1). Catalysed by acetate kinase: ackA.
- 3,4-Dihydroxymandelaldehyde <=> 3,4-Dihydroxyphenylethyleneglycol. 3,4-Dihydroxyphenylethyleneglycol + NAD+ <=> 3,4-Dihydroxymandelaldehyde + NADH + H+ (R04880, EC 1.1.1.1). Catalysed by alcohol dehydrogenase, propanol-preferring: FMIA91_02410.
- L-Glutamate 5-semialdehyde <=> L-Glutamate. L-Glutamate 5-semialdehyde + NAD+ + H2O <=> L-Glutamate + NADH + H+ (R00245, EC 1.2.1.88). Catalysed by 1-pyrroline-5-carboxylate dehydrogenase: pruA.
- 3'-Phosphoadenylyl sulfate <=> Adenylyl sulfate. 3'-Phosphoadenylyl sulfate + H2O <=> Adenylyl sulfate + Orthophosphate (R00508, EC 3.1.3.7). Catalysed by 3'(2'), 5'-bisphosphate nucleotidase: cysQ (FMIA91_17970).
- sn-Glycerol 3-phosphate <=> 1-Acyl-sn-glycerol 3-phosphate. Acyl phosphate + sn-Glycerol 3-phosphate <=> 1-Acyl-sn-glycerol 3-phosphate + Orthophosphate (R12241, EC 2.3.1.275). Catalysed by acyl phosphate:glycerol-3-phosphate acyltransferase: plsY (FMIA91_17590).
- N-Acetyl-D-glucosamine 6-phosphate <=> D-Glucosamine 6-phosphate. N-Acetyl-D-glucosamine 6-phosphate + H2O <=> D-Glucosamine 6-phosphate + Acetate (R02059, EC 3.5.1.25). Catalysed by N-acetylglucosamine-6-phosphate deacetylase: nagA_1 (FMIA91_07710), nagA_2 (FMIA91_13710).
- N-Acetyl-D-glucosamine 6-phosphate <=> N-Acetylmuramic acid 6-phosphate. (R)-Lactate + N-Acetyl-D-glucosamine 6-phosphate <=> N-Acetylmuramic acid 6-phosphate + H2O (R08555, EC 4.2.1.126). Catalysed by N-acetylmuramic acid 6-phosphate etherase: murQ (FMIA91_04990).
- Phosphatidylglycerophosphate <=> Phosphatidylglycerol. Phosphatidylglycerophosphate + H2O <=> Phosphatidylglycerol + Orthophosphate (R02029, EC 3.1.3.27). Catalysed by phosphatidylglycerophosphatase A: FMIA91_12310.
- D-Glucose 6-phosphate <=> D-Glucose. ATP + D-Glucose <=> ADP + D-Glucose 6-phosphate (R00299, EC 2.7.1.2). Catalysed by glucokinase: glcK.
- Cys-Gly <=> Glycine + L-Cysteine. Cys-Gly + H2O <=> L-Cysteine + Glycine (R00899, EC 3.4.13.-). Catalysed by dipeptidase D: FMIA91_11920.
- R-S-Cysteinylglycine <=> S-Substituted L-cysteine. R-S-Cysteinylglycine + H2O <=> S-Substituted L-cysteine + Glycine (R04951, EC 3.4.13.-). Catalysed by dipeptidase D: FMIA91_11920.
- L-Asparagine <=> L-Aspartate. ATP + L-Aspartate + Ammonia <=> AMP + Diphosphate + L-Asparagine (R00483, EC 6.3.1.1). Catalysed by aspartate--ammonia ligase: asnA (FMIA91_06620).
- L-Asparagine <=> L-Aspartate. ATP + L-Aspartate + L-Glutamine + H2O <=> AMP + Diphosphate + L-Asparagine + L-Glutamate (R00578, EC 6.3.5.4). Catalysed by asparagine synthase (glutamine-hydrolysing): asnB_1 (FMIA91_03160), asnB_2 (FMIA91_09000).
- ITP <=> IMP. ITP + H2O <=> IMP + Diphosphate (R00720, EC 3.6.1.66, 3.6.1.8). Catalysed by nucleoside triphosphate diphosphatase: mazG.
- ITP <=> IDP. ATP + IDP <=> ADP + ITP (R00722, EC 2.7.4.6). Catalysed by nucleoside-diphosphate kinase: ndk.
- Ethanol <=> Acetaldehyde. Ethanol + NAD+ <=> Acetaldehyde + NADH + H+ (R00754, EC 1.1.1.1). Catalysed by alcohol dehydrogenase, propanol-preferring: FMIA91_02410.
- D-Ribose <=> D-Ribose 5-phosphate. ATP + D-Ribose <=> ADP + D-Ribose 5-phosphate (R01051, EC 2.7.1.15). Catalysed by ribokinase: FMIA91_15130.
- Butanoylphosphate <=> Butanoyl-CoA. Butanoyl-CoA + Orthophosphate <=> CoA + Butanoylphosphate (R01174, EC 2.3.1.19). Catalysed by phosphate butyryltransferase: ptb (FMIA91_06210).
- Cob(I)alamin <=> Cobamide coenzyme. ATP + Cob(I)alamin <=> Triphosphate + Cobamide coenzyme (R01492, EC 2.5.1.17). Catalysed by cob(I)alamin adenosyltransferase: cobO.
- Deoxycytidine <=> dCMP. dCMP + H2O <=> Deoxycytidine + Orthophosphate (R01664, EC 3.1.3.5). Catalysed by 5'/3'-nucleotidase: surE; 5'-nucleotidase / UDP-sugar diphosphatase: FMIA91_05540.
- Deoxycytidine <=> dCMP. ATP + Deoxycytidine <=> ADP + dCMP (R01666, EC 2.7.1.74). Catalysed by deoxyadenosine/deoxycytidine kinase: FMIA91_12880.
- Butanoylphosphate <=> Butanoic acid. ATP + Butanoic acid <=> ADP + Butanoylphosphate (R01688, EC 2.7.2.7). Catalysed by butyrate kinase: buk (FMIA91_06200).
- O-Acetyl-L-homoserine <=> L-Homoserine. Acetyl-CoA + L-Homoserine <=> CoA + O-Acetyl-L-homoserine (R01776, EC 2.3.1.31). Catalysed by homoserine O-succinyltransferase/O-acetyltransferase: metA.
- (S)-Lactaldehyde <=> Methylglyoxal. (S)-Lactaldehyde + NADP+ <=> Methylglyoxal + NADPH + H+ (R02260, EC 1.1.1.283). Catalysed by methylglyoxal/glyoxal reductase: FMIA91_18680.
- Nicotinamide-beta-riboside <=> Nicotinamide D-ribonucleotide. Nicotinamide D-ribonucleotide + H2O <=> Nicotinamide-beta-riboside + Orthophosphate (R02323, EC 3.1.3.5). Catalysed by 5'/3'-nucleotidase: surE; 5'-nucleotidase / UDP-sugar diphosphatase: FMIA91_05540.
- Nicotinamide D-ribonucleotide <=> NAD+. NAD+ + H2O <=> AMP + Nicotinamide D-ribonucleotide (R00103, EC 3.6.1.9). Catalysed by nucleoside triphosphate diphosphatase: mazG.
- Nicotinamide D-ribonucleotide <=> NAD+. ATP + Nicotinamide D-ribonucleotide <=> Diphosphate + NAD+ (R00137, EC 2.7.7.18). Catalysed by nicotinate-nucleotide adenylyltransferase: nadD.
- Deoxycytidine <=> Deoxyuridine. Deoxycytidine + H2O <=> Deoxyuridine + Ammonia (R02485, EC 3.5.4.5). Catalysed by cytidine deaminase: cdd.
- Deoxyuridine <=> dUMP. dUMP + H2O <=> Deoxyuridine + Orthophosphate (R02102, EC 3.1.3.5). Catalysed by 5'/3'-nucleotidase: surE; 5'-nucleotidase / UDP-sugar diphosphatase: FMIA91_05540.
- 2-Deoxy-D-ribose 5-phosphate <=> D-Glyceraldehyde 3-phosphate. 2-Deoxy-D-ribose 5-phosphate <=> D-Glyceraldehyde 3-phosphate + Acetaldehyde (R01066, EC 4.1.2.4). Catalysed by deoxyribose-phosphate aldolase: deoC (FMIA91_15190).
- 2-Deoxy-D-ribose 5-phosphate <=> Deoxyribose. 2-Deoxy-D-ribose 5-phosphate + ADP <=> Deoxyribose + ATP (R02750, EC 2.7.1.15). Catalysed by ribokinase: FMIA91_15130.
- (3R)-3-Hydroxyacyl-[acyl-carrier protein] <=> trans-2,3-Dehydroacyl-[acyl-carrier protein]. (3R)-3-Hydroxyacyl-[acyl-carrier protein] <=> trans-2,3-Dehydroacyl-[acyl-carrier protein] + H2O (R10208, EC 4.2.1.59). Catalysed by 3-hydroxyacyl-[acyl-carrier protein] dehydratase / trans-2-decenoyl-[acyl-carrier protein] isomerase: fabA.
- UDP-N-acetylmuramoyl-L-alanine <=> UDP-N-acetylmuramoyl-L-alanyl-D-glutamate. ATP + UDP-N-acetylmuramoyl-L-alanine + D-Glutamate <=> ADP + Orthophosphate + UDP-N-acetylmuramoyl-L-alanyl-D-glutamate (R02783, EC 6.3.2.9). Catalysed by UDP-N-acetylmuramoylalanine--D-glutamate ligase: murD (FMIA91_05940).
- UDPMurNAc(oyl-L-Ala-D-gamma-Glu-L-Lys-D-Ala-D-Ala) <=> MurAc(oyl-L-Ala-D-gamma-Glu-L-Lys-D-Ala-D-Ala)-diphospho-undecaprenol. UDPMurNAc(oyl-L-Ala-D-gamma-Glu-L-Lys-D-Ala-D-Ala) + di-trans,poly-cis-Undecaprenyl phosphate <=> UMP + MurAc(oyl-L-Ala-D-gamma-Glu-L-Lys-D-Ala-D-Ala)-diphospho-undecaprenol (R05629, EC 2.7.8.13). Catalysed by phospho-N-acetylmuramoyl-pentapeptide-transferase: mraY.
- UDP-N-acetylmuramoyl-L-alanine <=> UDP-N-acetylmuramate. ATP + UDP-N-acetylmuramate + L-Alanine <=> ADP + Orthophosphate + UDP-N-acetylmuramoyl-L-alanine (R03193, EC 6.3.2.8). Catalysed by UDP-N-acetylmuramate--alanine ligase: murC (FMIA91_05910).
- 3'-AMP <=> Adenosine. 3'-AMP + H2O <=> Adenosine + Orthophosphate (R01562, EC 3.1.3.6). Catalysed by 5'/3'-nucleotidase: surE.
- 3'-UMP <=> Uridine. 3'-UMP + H2O <=> Uridine + Orthophosphate (R01877, EC 3.1.3.6). Catalysed by 5'/3'-nucleotidase: surE.
- Carbamate <=> Carbamoyl phosphate. ATP + Carbamate <=> ADP + Carbamoyl phosphate (R01395, EC 6.3.5.5). Catalysed by carbamoyl-phosphate synthase small subunit: carA.
- D-Allose 6-phosphate <=> D-Allulose 6-phosphate (R09030, EC 5.3.1.6). Catalysed by ribose 5-phosphate isomerase B: rpiB.
- L-Selenocysteine <=> L-Alanine + Hydrogen selenide. L-Selenocysteine + Reduced acceptor <=> Hydrogen selenide + L-Alanine + Acceptor (R03599, EC 4.4.1.16). Catalysed by cysteine desulfurase / selenocysteine lyase: FMIA91_22070.
- Glutaminyl-tRNA <=> L-Glutamyl-tRNA(Gln). Glutaminyl-tRNA + L-Glutamate + Orthophosphate + ADP <=> L-Glutamyl-tRNA(Gln) + L-Glutamine + ATP + H2O (R03905, EC 6.3.5.7). Catalysed by aspartyl-tRNA(Asn)/glutamyl-tRNA(Gln) amidotransferase subunit A: gatA (FMIA91_07470); aspartyl-tRNA(Asn)/glutamyl-tRNA(Gln) amidotransferase subunit B: gatB (FMIA91_16490); aspartyl-tRNA(Asn)/glutamyl-tRNA(Gln) amidotransferase subunit C: gatC (FMIA91_05410).
- 3'-CMP <=> Cytidine. 3'-CMP + H2O <=> Cytidine + Orthophosphate (R02370, EC 3.1.3.6). Catalysed by 5'/3'-nucleotidase: surE.
- Selenohomocysteine <=> L-Selenomethionine. Selenohomocysteine + 5-Methyltetrahydropteroyltri-L-glutamate <=> L-Selenomethionine + Tetrahydropteroyltri-L-glutamate (R09365, EC 2.1.1.13). Catalysed by 5-methyltetrahydrofolate--homocysteine methyltransferase: metH.
- L-Selenomethionine <=> Methaneselenol. L-Selenomethionine + H2O <=> Methaneselenol + Ammonia + 2-Oxobutanoate (R04770, EC 4.4.1.11). Catalysed by methionine-gamma-lyase: megL.
- L-Selenomethionine <=> Selenomethionyl-tRNA(Met). ATP + L-Selenomethionine + tRNA(Met) <=> AMP + Diphosphate + Selenomethionyl-tRNA(Met) (R04773, EC 6.1.1.10). Catalysed by methionyl-tRNA synthetase: metG (FMIA91_16080).
- Guanosine 3'-phosphate <=> Guanosine. Guanosine 3'-phosphate + H2O <=> Guanosine + Orthophosphate (R02148, EC 3.1.3.6). Catalysed by 5'/3'-nucleotidase: surE.
- trans-3-Chloroallyl aldehyde <=> trans-3-Chloro-2-propene-1-ol. trans-3-Chloro-2-propene-1-ol + NAD+ <=> trans-3-Chloroallyl aldehyde + NADH + H+ (R05233, EC 1.1.1.1). Catalysed by alcohol dehydrogenase, propanol-preferring: FMIA91_02410.
- cis-3-Chloroallyl aldehyde <=> cis-3-Chloro-2-propene-1-ol. cis-3-Chloro-2-propene-1-ol + NAD+ <=> cis-3-Chloroallyl aldehyde + NADH + H+ (R05234, EC 1.1.1.1). Catalysed by alcohol dehydrogenase, propanol-preferring: FMIA91_02410.
- Acyl-[acyl-carrier protein] <=> Acyl phosphate. Acyl-[acyl-carrier protein] + Orthophosphate <=> Acyl phosphate + Acyl-carrier protein (R12240, EC 2.3.1.274). Catalysed by phosphate acyltransferase: plsX (FMIA91_08630).

[Other genes on the map]
- FMIA91_03970: V-type ATP synthase subunit B [K02118]
- mrdA (FMIA91_01520): penicillin-binding protein 2 [K05515; EC 3.4.16.4]
- crtI (FMIA91_20950): diapolycopene oxygenase [K10210; EC 1.14.99.44]

[Modules complete in this genome]
- Valine/isoleucine biosynthesis, pyruvate => valine / 2-oxobutanoate => isoleucine (M00019)
- Cysteine biosynthesis, serine => cysteine (M00021)
- Riboflavin biosynthesis, plants and bacteria, GTP => riboflavin/FMN/FAD (M00125)
- Histidine biosynthesis, PRPP => histidine (M00026)
- Adenine ribonucleotide biosynthesis, IMP => ADP,ATP (M00049)
- CMP-KDO biosynthesis, ribulose-5P => CMP-KDO (M00063)
- ADP-LDmanHep biosynthesis, sedoheptulose-7P => ADP-LDmanHep (M00064)
- Histidine degradation, histidine => N-formiminoglutamate => glutamate (M00045)
- Succinate dehydrogenase, prokaryotes (M00149)
- Citrate cycle, second carbon oxidation, 2-oxoglutarate => oxaloacetate (M00011)
- Proline biosynthesis, glutamate => proline (M00015)
- Coenzyme A biosynthesis, pantothenate => CoA (M00120)
- C5 isoprenoid biosynthesis, non-mevalonate pathway (M00096)
- Phosphate acetyltransferase-acetate kinase pathway, acetyl-CoA => acetate (M00579)
- Leucine biosynthesis, 2-oxoisovalerate => 2-oxoisocaproate (M00432)
- Pyruvate oxidation, pyruvate => acetyl-CoA (M00307)
- Glycogen degradation, glycogen => glucose-6P (M00855)
- dTDP-L-Rha biosynthesis, Glc-1P => dTDP-L-Rha (M00793)
- Glycogen biosynthesis, glucose-1P => glycogen/starch (M00854)
- Lipoic acid biosynthesis, plants and bacteria, octanoyl-ACP => dihydrolipoyl-E2/H (M00881)
- Pyridoxal phosphate biosynthesis, R5P + glyceraldehyde-3P + glutamine => pyridoxal-P (M00916)
- PreQ1 biosynthesis, GTP => 7-Aminomethyl-7-deazaguanine (M00988)
- GDP-Man biosynthesis, Fru-6P => GDP-Man (M01000)
